# Cardiolipin Biosynthesis CL(i-12:0/a-15:0/a-13:0/a-21:0) (SMP0049789, PW050697)

Organism: Homo sapiens
Category: Disease

## Description
Cardiolipin (CL) is an important component of the inner mitochondrial membrane where it constitutes about 20% of the total lipid composition. It is essential for the optimal function of numerous enzymes that are involved in mitochondrial energy metabolism. (Wikipedia) Cardiolipin biosynthesis occurs mainly in the mitochondria, but there also exists an alternative synthesis route for CDP-diacylglycerol that takes place in the endoplasmic reticulum. This second route may supplement this pathway. All membrane-localized enzymes are coloured dark green in the image. First, dihydroxyacetone phosphate (or glycerone phosphate) from glycolysis is used by the cytosolic enzyme glycerol-3-phosphate dehydrogenase [NAD(+)] to synthesize sn-glycerol 3-phosphate. Second, the mitochondrial outer membrane enzyme glycerol-3-phosphate acyltransferase esterifies an acyl-group to the sn-1 position of sn-glycerol 3-phosphate to form 1-acyl-sn-glycerol 3-phosphate (lysophosphatidic acid or LPA). Third, the enzyme 1-acyl-sn-glycerol-3-phosphate acyltransferase converts LPA into phosphatidic acid (PA or 1,2-diacyl-sn-glycerol 3-phosphate) by esterifying an acyl-group to the sn-2 position of the glycerol backbone. PA is then transferred to the inner mitochondrial membrane to continue cardiolipin synthesis. Fourth, magnesium-dependent phosphatidate cytidylyltransferase catalyzes the conversion of PA into CDP-diacylglycerol. Fifth, CDP-diacylglycerol--glycerol-3-phosphate 3-phosphatidyltransferase synthesizes phosphatidylglycerophosphate (PGP). Sixth, phosphatidylglycerophosphatase and protein-tyrosine phosphatase dephosphorylates PGP to form phosphatidylglycerol (PG). Last, cardiolipin synthase catalyzes the synthesis of cardiolipin by transferring a phosphatidyl group from a second CDP-diacylglycerol to PG. It requires a divalent metal cation cofactor. Newly synthesized cardiolipins undergo remodeling, a process carried out by the enzyme tafazzin. A mutated tafazzin gene disrupts this post-synthetic remodeling and causes Barth syndrome (BTHS), an X-linked human disease (PMID: 16973164). BTHS patients seem to lack acyl specificity and consequently, many potential cardiolipin species can exist (PMID: 16226238).

## Reactions
1. NADH + Dihydroxyacetone phosphate + Hydrogen Ion => NAD + Glycerol 3-phosphate; enzyme: Glycerol-3-phosphate dehydrogenase [NAD(+)], cytoplasmic (GPD1)
2. Isododecanoyl-CoA + Glycerol 3-phosphate => Coenzyme A + LPA(i-12:0/0:0); enzyme: Glycerol-3-phosphate acyltransferase 1, mitochondrial (GPAM)
3. LPA(i-12:0/0:0) + Anteisopentadecanoyl-CoA => Coenzyme A + PA(i-12:0/a-15:0); enzyme: 1-acyl-sn-glycerol-3-phosphate acyltransferase epsilon (AGPAT5)
4. Cytidine triphosphate + PA(i-12:0/a-15:0) => CDP-DG(i-12:0/a-15:0) + Pyrophosphate; enzyme: Phosphatidate cytidylyltransferase 2 (CDS2); EC 2.7.7.41
5. CDP-DG(i-12:0/a-15:0) + Glycerol 3-phosphate => Cytidine monophosphate + PGP(i-12:0/a-15:0); enzyme: CDP-diacylglycerol--glycerol-3-phosphate 3-phosphatidyltransferase, mitochondrial (PGS1); EC 2.7.8.5
6. Water + PGP(i-12:0/a-15:0) => PG(i-12:0/a-15:0) + Phosphate; enzyme: Phosphatidylglycerophosphatase and protein-tyrosine phosphatase 1 (PTPMT1)
7. CDP-DG(a-13:0/a-21:0) + PG(i-12:0/a-15:0) => Cytidine monophosphate + CL(i-12:0/a-15:0/a-13:0/a-21:0); enzyme: Cardiolipin synthase (CRLS1)

## Linked pathways
Glycolysis via Dihydroxyacetone phosphate

## Proteins
Phosphatidate cytidylyltransferase 2 (CDS2, O95674); Cardiolipin synthase (CRLS1, Q9UJA2); CDP-diacylglycerol--glycerol-3-phosphate 3-phosphatidyltransferase, mitochondrial (PGS1, Q32NB8); Glycerol-3-phosphate acyltransferase 1, mitochondrial (GPAM, Q9HCL2); Glycerol-3-phosphate dehydrogenase [NAD(+)], cytoplasmic (GPD1, P21695); Phosphatidylglycerophosphatase and protein-tyrosine phosphatase 1 (PTPMT1, Q8WUK0); 1-acyl-sn-glycerol-3-phosphate acyltransferase epsilon (AGPAT5, Q9NUQ2)

## Metabolites
Anteisopentadecanoyl-CoA; CDP-DG(a-13:0/a-21:0); CDP-DG(i-12:0/a-15:0); CL(i-12:0/a-15:0/a-13:0/a-21:0); Coenzyme A; Cytidine monophosphate; Cytidine triphosphate; Dihydroxyacetone phosphate; Glycerol 3-phosphate; Hydrogen Ion; Isododecanoyl-CoA; LPA(i-12:0/0:0); NAD; NADH; PA(i-12:0/a-15:0); PG(i-12:0/a-15:0); PGP(i-12:0/a-15:0); Phosphate; Pyrophosphate; Water

## References
PMID 16678169, PMID 21173190, PMID 22409430, PMID 18238778, PMID 16460752, PMID 24549054, PMID 7772607, PMID 14702039, PMID 17974005